# Biosynthesis of cofactors - Streptomyces actuosus (part 2 of 2)
KEGG pathway sact01240
Organism: Streptomyces actuosus (Prokaryotes > Bacteria > Actinomycetota > Streptomyces)
Genes are placed on KEGG's reference pathway by orthology. The organism may not use every step.
Only part of this genome's gene assignments is listed here.

Pimeloyl-ACP biosynthesis, BioC-BioH pathway, malonyl-ACP => pimeloyl-ACP (module M00572, partly present):
3. 3-Ketoglutaryl-[acp] methyl ester => 3-Hydroxyglutaryl-[acp] methyl ester. 3-Ketoglutaryl-[acp] methyl ester + NADPH + H+ <=> 3-Hydroxyglutaryl-[acp] methyl ester + NADP+ (R10116, EC 1.1.1.100). Catalysed by 3-oxoacyl-[acyl-carrier protein] reductase: DMT42_05655, fabG (DMT42_08255), DMT42_08355, DMT42_17910, DMT42_19790, DMT42_20980, DMT42_22615, DMT42_30765, DMT42_36690.
4. 3-Hydroxyglutaryl-[acp] methyl ester => Enoylglutaryl-[acp] methyl ester. 3-Hydroxyglutaryl-[acp] methyl ester <=> Enoylglutaryl-[acp] methyl ester + H2O (R10117, EC 4.2.1.59). Catalysed by 3-hydroxyacyl-[acyl-carrier-protein] dehydratase: DMT42_19795, DMT42_19800.
5. Enoylglutaryl-[acp] methyl ester => Glutaryl-[acp] methyl ester. Enoylglutaryl-[acp] methyl ester + NADPH + H+ <=> Glutaryl-[acp] methyl ester + NADP+ (R10118, EC 1.3.1.10). Catalysed by enoyl-[acyl-carrier protein] reductase I: DMT42_20975.
6. Glutaryl-[acp] methyl ester => 3-Ketopimeloyl-[acp] methyl ester. Glutaryl-[acp] methyl ester + Malonyl-[acyl-carrier protein] <=> 3-Ketopimeloyl-[acp] methyl ester + CO2 + Acyl-carrier protein (R10119, EC 2.3.1.179). Catalysed by 3-oxoacyl-[acyl-carrier-protein] synthase II: fabF, DMT42_19770, DMT42_26510, DMT42_35890.
7. 3-Ketopimeloyl-[acp] methyl ester => 3-Hydroxypimeloyl-[acp] methyl ester. 3-Ketopimeloyl-[acp] methyl ester + NADPH + H+ <=> 3-Hydroxypimeloyl-[acp] methyl ester + NADP+ (R10120, EC 1.1.1.100). Catalysed by 3-oxoacyl-[acyl-carrier protein] reductase: DMT42_05655, fabG, DMT42_08355, DMT42_17910, DMT42_19790, DMT42_20980, DMT42_22615, DMT42_30765, DMT42_36690.
8. 3-Hydroxypimeloyl-[acp] methyl ester => Enoylpimeloyl-[acp] methyl ester. 3-Hydroxypimeloyl-[acp] methyl ester <=> Enoylpimeloyl-[acp] methyl ester + H2O (R10121, EC 4.2.1.59). Catalysed by 3-hydroxyacyl-[acyl-carrier-protein] dehydratase: DMT42_19795, DMT42_19800.
9. Enoylpimeloyl-[acp] methyl ester => Pimeloyl-[acyl-carrier protein] methyl ester. Enoylpimeloyl-[acp] methyl ester + NADPH + H+ <=> Pimeloyl-[acyl-carrier protein] methyl ester + NADP+ (R10122, EC 1.3.1.10). Catalysed by enoyl-[acyl-carrier protein] reductase I: DMT42_20975.
10. Pimeloyl-[acyl-carrier protein] methyl ester => Pimeloyl-[acyl-carrier protein]. Reaction R09725.

Riboflavin biosynthesis, plants and bacteria, GTP => riboflavin/FMN/FAD (module M00125, partly present):
1. GTP => 2,5-Diamino-6-(5-phospho-D-ribosylamino)pyrimidin-4(3H)-one. GTP + 4 H2O <=> Formate + 2,5-Diamino-6-(5-phospho-D-ribosylamino)pyrimidin-4(3H)-one + 2 Orthophosphate (R00425, EC 3.5.4.25). Catalysed by GTP cyclohydrolase II: DMT42_18575; 3,4-dihydroxy 2-butanone 4-phosphate synthase / GTP cyclohydrolase II: DMT42_06145, ribA (DMT42_31895).
2. 2,5-Diamino-6-(5-phospho-D-ribosylamino)pyrimidin-4(3H)-one => 5-Amino-6-(5'-phosphoribosylamino)uracil. Reaction R03459.
3. 5-Amino-6-(5'-phosphoribosylamino)uracil => 5-Amino-6-(5'-phospho-D-ribitylamino)uracil. Reaction R03458.
4. 5-Amino-6-(5'-phospho-D-ribitylamino)uracil => 5-Amino-6-(1-D-ribitylamino)uracil. 5-Amino-6-(5'-phospho-D-ribitylamino)uracil + H2O <=> 5-Amino-6-(1-D-ribitylamino)uracil + Orthophosphate (R07280, EC 3.1.3.104). Catalysed by FMN hydrolase / 5-amino-6-(5-phospho-D-ribitylamino)uracil phosphatase: DMT42_14160.
5. New starting compound: D-Ribulose 5-phosphate => L-3,4-Dihydroxybutan-2-one 4-phosphate. D-Ribulose 5-phosphate <=> L-3,4-Dihydroxybutan-2-one 4-phosphate + Formate (R07281, EC 4.1.99.12). Catalysed by 3,4-dihydroxy 2-butanone 4-phosphate synthase / GTP cyclohydrolase II: DMT42_06145, ribA.
6. 5-Amino-6-(1-D-ribitylamino)uracil + L-3,4-Dihydroxybutan-2-one 4-phosphate => 6,7-Dimethyl-8-(D-ribityl)lumazine. 5-Amino-6-(1-D-ribitylamino)uracil + L-3,4-Dihydroxybutan-2-one 4-phosphate <=> 6,7-Dimethyl-8-(D-ribityl)lumazine + 2 H2O + Orthophosphate (R04457, EC 2.5.1.78). Catalysed by 6,7-dimethyl-8-ribityllumazine synthase: DMT42_06140.
7. 6,7-Dimethyl-8-(D-ribityl)lumazine => Riboflavin. 2 6,7-Dimethyl-8-(D-ribityl)lumazine <=> Riboflavin + 5-Amino-6-(1-D-ribitylamino)uracil (R00066, EC 2.5.1.9). Catalysed by riboflavin synthase: DMT42_06155.
8. Riboflavin => FMN. ATP + Riboflavin <=> ADP + FMN (R00549, EC 2.7.1.26). Catalysed by riboflavin kinase / FMN adenylyltransferase: DMT42_28450.
9. FMN => FAD. ATP + FMN <=> Diphosphate + FAD (R00161, EC 2.7.7.2). Catalysed by riboflavin kinase / FMN adenylyltransferase: DMT42_28450.

Thiamine biosynthesis, prokaryotes, AIR (+ DXP/tyrosine) => TMP/TPP (module M00127, partly present):
1. Sulfur-carrier protein => Adenylyl-[sulfur-carrier protein]. Reaction R07459.
2. Adenylyl-[sulfur-carrier protein] => Thiocarboxy-[sulfur-carrier protein]. Reaction R07461.
3. New starting compound: L-Tyrosine => Iminoglycine. L-Tyrosine + S-Adenosyl-L-methionine + Reduced acceptor <=> Iminoglycine + 4-Cresol + 5'-Deoxyadenosine + L-Methionine + Acceptor (R10246, EC 4.1.99.19). Catalysed by 2-iminoacetate synthase: nocL (DMT42_23170).
4. 1-Deoxy-D-xylulose 5-phosphate + Iminoglycine + Thiocarboxy-[sulfur-carrier protein] => 2-[(2R,5Z)-2-Carboxy-4-methylthiazol-5(2H)-ylidene]ethyl phosphate. 1-Deoxy-D-xylulose 5-phosphate + Iminoglycine + Thiocarboxy-[sulfur-carrier protein] <=> 2-[(2R,5Z)-2-Carboxy-4-methylthiazol-5(2H)-ylidene]ethyl phosphate + Sulfur-carrier protein + 2 H2O (R10247, EC 2.8.1.10). Catalysed by thiazole synthase: DMT42_10550.
5. 2-[(2R,5Z)-2-Carboxy-4-methylthiazol-5(2H)-ylidene]ethyl phosphate => 2-(2-Carboxy-4-methylthiazol-5-yl)ethyl phosphate. Reaction R09977.
6. New starting compound: Aminoimidazole ribotide => 4-Amino-2-methyl-5-(phosphooxymethyl)pyrimidine. Aminoimidazole ribotide + S-Adenosyl-L-methionine <=> 4-Amino-2-methyl-5-(phosphooxymethyl)pyrimidine + 5'-Deoxyadenosine + L-Methionine + Formate + CO (R03472, EC 4.1.99.17). Catalysed by phosphomethylpyrimidine synthase: DMT42_19385.
7. 4-Amino-2-methyl-5-(phosphooxymethyl)pyrimidine => 4-Amino-5-hydroxymethyl-2-methylpyrimidine diphosphate. ATP + 4-Amino-2-methyl-5-(phosphooxymethyl)pyrimidine <=> ADP + 4-Amino-5-hydroxymethyl-2-methylpyrimidine diphosphate (R04509, EC 2.7.4.7). Catalysed by hydroxymethylpyrimidine/phosphomethylpyrimidine kinase: thiD (DMT42_27800).
8. 4-Amino-5-hydroxymethyl-2-methylpyrimidine diphosphate + 2-(2-Carboxy-4-methylthiazol-5-yl)ethyl phosphate => Thiamin monophosphate. 4-Amino-5-hydroxymethyl-2-methylpyrimidine diphosphate + 2-(2-Carboxy-4-methylthiazol-5-yl)ethyl phosphate <=> Thiamin monophosphate + Diphosphate + CO2 (R10712, EC 2.5.1.3). Catalysed by thiamine-phosphate pyrophosphorylase: DMT42_10520.
9. Thiamin monophosphate => Thiamin diphosphate. ATP + Thiamin monophosphate <=> ADP + Thiamin diphosphate (R00617, EC 2.7.4.16). Catalysed by thiamine-monophosphate kinase: DMT42_27795.

De novo pyrimidine biosynthesis, glutamine (+ PRPP) => UMP (module M00051, partly present):
1. L-Glutamine => Carbamoyl phosphate. 2 ATP + L-Glutamine + HCO3- + H2O <=> 2 ADP + Orthophosphate + L-Glutamate + Carbamoyl phosphate (R00575, EC 6.3.5.5). Catalysed by carbamoyl-phosphate synthase large subunit: carB (DMT42_06330); carbamoyl-phosphate synthase small subunit: DMT42_06335.
2. Carbamoyl phosphate => N-Carbamoyl-L-aspartate. Carbamoyl phosphate + L-Aspartate <=> Orthophosphate + N-Carbamoyl-L-aspartate (R01397, EC 2.1.3.2). Catalysed by aspartate carbamoyltransferase catalytic subunit: DMT42_06350.
3. N-Carbamoyl-L-aspartate => (S)-Dihydroorotate. (S)-Dihydroorotate + H2O <=> N-Carbamoyl-L-aspartate (R01993, EC 3.5.2.3). Catalysed by dihydroorotase: DMT42_06345.
4. (S)-Dihydroorotate => Orotate. (S)-Dihydroorotate + Quinone <=> Orotate + Hydroquinone (R01868, EC 1.3.5.2). Catalysed by dihydroorotate dehydrogenase: DMT42_06325.
5. Orotate + 5-Phospho-alpha-D-ribose 1-diphosphate => Orotidine 5'-phosphate. Orotidine 5'-phosphate + Diphosphate <=> Orotate + 5-Phospho-alpha-D-ribose 1-diphosphate (R01870, EC 2.4.2.10). Catalysed by orotate phosphoribosyltransferase: DMT42_20885.
6. Orotidine 5'-phosphate => UMP. Orotidine 5'-phosphate <=> UMP + CO2 (R00965, EC 4.1.1.23). Catalysed by orotidine-5'-phosphate decarboxylase: pyrF (DMT42_06320).

NAD biosynthesis, tryptophan => quinolinate => NAD (module M00912, partly present):
1. L-Tryptophan => L-Formylkynurenine. L-Tryptophan + Oxygen <=> L-Formylkynurenine (R00678, EC 1.13.11.11). Catalysed by tryptophan 2,3-dioxygenase: DMT42_00425, DMT42_20905.
2. L-Formylkynurenine => L-Kynurenine. Reaction R01959.
3. L-Kynurenine => 3-Hydroxy-L-kynurenine. Reaction R01960.
4. 3-Hydroxy-L-kynurenine => 3-Hydroxyanthranilate. 3-Hydroxy-L-kynurenine + H2O <=> 3-Hydroxyanthranilate + L-Alanine (R02668, EC 3.7.1.3). Catalysed by kynureninase: DMT42_00415, kynU (DMT42_20910).
5. 3-Hydroxyanthranilate => 2-Amino-3-carboxymuconate semialdehyde. Reaction R02665.
6. 2-Amino-3-carboxymuconate semialdehyde => Quinolinate. Quinolinate + H2O <=> 2-Amino-3-carboxymuconate semialdehyde (R04293). Non-enzymatic.
7. Quinolinate => Nicotinate D-ribonucleotide. Reaction R03348 (DMT42_21870), as in step 3 of module M00115.
8. Nicotinate D-ribonucleotide => Deamino-NAD+. Reaction R03005 (DMT42_13380), as in step 4 of module M00115.
9. Deamino-NAD+ => NAD+. Reaction R00189 (DMT42_20725), as in step 5 of module M00115. Alternatively: Reaction R00257 (DMT42_11475), as in step 5 of module M00115.

Molybdenum cofactor biosynthesis, GTP => molybdenum cofactor (module M00880, partly present):
1. GTP => (8S)-3',8-Cyclo-7,8-dihydroguanosine 5'-triphosphate. GTP + S-Adenosyl-L-methionine + Reduced acceptor <=> (8S)-3',8-Cyclo-7,8-dihydroguanosine 5'-triphosphate + 5'-Deoxyadenosine + L-Methionine + Acceptor (R09394, EC 4.1.99.22). Catalysed by GTP 3',8-cyclase: DMT42_08290.
2. (8S)-3',8-Cyclo-7,8-dihydroguanosine 5'-triphosphate => Precursor Z. (8S)-3',8-Cyclo-7,8-dihydroguanosine 5'-triphosphate + H2O <=> Precursor Z + Diphosphate (R11372, EC 4.6.1.17). Catalysed by cyclic pyranopterin monophosphate synthase: moaC (DMT42_16830).
3. Precursor Z => Molybdopterin. Precursor Z + 2 Thiocarboxy-[sulfur-carrier protein] <=> Molybdopterin + 2 Sulfur-carrier protein (R09395, EC 2.8.1.12). Catalysed by molybdopterin synthase catalytic subunit: DMT42_25890.
4. Molybdopterin => Adenylated molybdopterin. Reaction R09726.
5. Adenylated molybdopterin => Molybdoenzyme molybdenum cofactor. Adenylated molybdopterin + Molybdate <=> Molybdoenzyme molybdenum cofactor + AMP + H2O (R09735, EC 2.10.1.1). Catalysed by molybdopterin molybdotransferase: DMT42_16835, DMT42_20000.

C1-unit interconversion, prokaryotes (module M00140, partly present):
1. Tetrahydrofolate => 5,10-Methylenetetrahydrofolate. 5,10-Methylenetetrahydrofolate + Glycine + H2O <=> Tetrahydrofolate + L-Serine (R00945, EC 2.1.2.1). Catalysed by glycine hydroxymethyltransferase: DMT42_24050, DMT42_26605, DMT42_27225.
2. 5,10-Methylenetetrahydrofolate <=> 5,10-Methenyltetrahydrofolate. 5,10-Methylenetetrahydrofolate + NADP+ <=> 5,10-Methenyltetrahydrofolate + NADPH (R01220, EC 1.5.1.5). Catalysed by methylenetetrahydrofolate dehydrogenase (NADP+) / methenyltetrahydrofolate cyclohydrolase: DMT42_23925.
3. 5,10-Methenyltetrahydrofolate <=> 10-Formyltetrahydrofolate. 5,10-Methenyltetrahydrofolate + H2O <=> 10-Formyltetrahydrofolate + H+ (R01655, EC 3.5.4.9). Catalysed by methylenetetrahydrofolate dehydrogenase (NADP+) / methenyltetrahydrofolate cyclohydrolase: DMT42_23925.
4. 10-Formyltetrahydrofolate => Tetrahydrofolate. Reaction R00943.

Further reactions:
* (1R,6R)-6-Hydroxy-2-succinylcyclohexa-2,4-diene-1-carboxylate => 2-Succinylbenzoate. 2-Succinylbenzoate + H2O <=> (1R,6R)-6-Hydroxy-2-succinylcyclohexa-2,4-diene-1-carboxylate (R04031, EC 4.2.1.113). Catalysed by o-succinylbenzoate synthase: menC (DMT42_15355).
* Demethylmenaquinol => Menaquinol. Demethylmenaquinol + S-Adenosyl-L-methionine <=> Menaquinol + S-Adenosyl-L-homocysteine (R09736, EC 2.1.1.163). Catalysed by demethylmenaquinone methyltransferase / 2-methoxy-6-polyprenyl-1,4-benzoquinol methylase: DMT42_22705.
* 4-Hydroxybenzoate + all-trans-Polyprenyl diphosphate => 4-Hydroxy-3-polyprenylbenzoate. all-trans-Polyprenyl diphosphate + 4-Hydroxybenzoate <=> 4-Hydroxy-3-polyprenylbenzoate + Diphosphate (R05000, EC 2.5.1.39). Catalysed by 4-hydroxybenzoate polyprenyltransferase: DMT42_22570.
* 4-Hydroxy-3-polyprenylbenzoate => 2-Polyprenylphenol. 2-Polyprenylphenol + CO2 <=> 4-Hydroxy-3-polyprenylbenzoate (R04985, EC 4.1.1.98). Catalysed by 4-hydroxy-3-polyprenylbenzoate decarboxylase: DMT42_22565; flavin prenyltransferase: DMT42_22575.
* 2-Methoxy-6-all-trans-polyprenyl-1,4-benzoquinol => 5-Methoxy-2-methyl-3-(all-trans-polyprenyl)benzene-1,4-diol. S-Adenosyl-L-methionine + 2-Methoxy-6-all-trans-polyprenyl-1,4-benzoquinol <=> S-Adenosyl-L-homocysteine + 5-Methoxy-2-methyl-3-(all-trans-polyprenyl)benzene-1,4-diol (R09737, EC 2.1.1.201). Catalysed by demethylmenaquinone methyltransferase / 2-methoxy-6-polyprenyl-1,4-benzoquinol methylase: DMT42_22705.
* Glycine => Iminoglycine. Glycine + Oxygen <=> Iminoglycine + Hydrogen peroxide (R07463, EC 1.4.3.19). Catalysed by glycine oxidase: thiO (DMT42_10540).
* D-Fructose 6-phosphate => D-Mannose 6-phosphate. D-Mannose 6-phosphate <=> D-Fructose 6-phosphate (R00772, EC 5.3.1.8). Catalysed by mannose-6-phosphate isomerase: manA (DMT42_15845), manA (DMT42_35815).
* D-Mannose 1-phosphate => GDP-mannose. GTP + D-Mannose 1-phosphate <=> Diphosphate + GDP-mannose (R00885, EC 2.7.7.13). Catalysed by mannose-1-phosphate guanylyltransferase: DMT42_15915.
* 7,8-Dihydroneopterin => 6-(Hydroxymethyl)-7,8-dihydropterin. 7,8-Dihydroneopterin <=> Glycolaldehyde + 6-(Hydroxymethyl)-7,8-dihydropterin (R03504, EC 4.1.2.25). Catalysed by 7,8-dihydroneopterin aldolase/epimerase/oxygenase: folB (DMT42_21775).
* 6-(Hydroxymethyl)-7,8-dihydropterin => Dihydropteroate. 6-(Hydroxymethyl)-7,8-dihydropterin + 4-Aminobenzoate <=> Dihydropteroate + H2O (R03066, EC 2.5.1.15). Catalysed by dihydropteroate synthase: folP (DMT42_21785), folP (DMT42_25530).
* 6-Hydroxymethyl-7,8-dihydropterin diphosphate => Dihydropteroate. 6-Hydroxymethyl-7,8-dihydropterin diphosphate + 4-Aminobenzoate <=> Diphosphate + Dihydropteroate (R03067, EC 2.5.1.15). Catalysed by dihydropteroate synthase: folP.
* Dihydropteroate => Dihydrofolate. ATP + Dihydropteroate + L-Glutamate <=> ADP + Orthophosphate + Dihydrofolate (R02237, EC 6.3.2.12, 6.3.2.17). Catalysed by dihydrofolate synthase / folylpolyglutamate synthase: DMT42_13535.
* D-Glucose 1-phosphate => UDP-glucose. UTP + D-Glucose 1-phosphate <=> Diphosphate + UDP-glucose (R00289, EC 2.7.7.9). Catalysed by UTP--glucose-1-phosphate uridylyltransferase: galU (DMT42_16840).
* UDP-glucose => UDP-glucuronate. UDP-glucose + H2O + 2 NAD+ <=> UDP-glucuronate + 2 NADH + 2 H+ (R00286, EC 1.1.1.22). Catalysed by UDPglucose 6-dehydrogenase: DMT42_16000.
* L-Gulonate => L-Gulono-1,4-lactone. L-Gulono-1,4-lactone + H2O <=> L-Gulonate (R02933, EC 3.1.1.17). Catalysed by gluconolactonase: DMT42_20720.
* 2-Oxo-3-hydroxy-4-phosphobutanoate <=> O-Phospho-4-hydroxy-L-threonine. O-Phospho-4-hydroxy-L-threonine + 2-Oxoglutarate <=> 2-Oxo-3-hydroxy-4-phosphobutanoate + L-Glutamate (R05085, EC 2.6.1.52). Catalysed by phosphoserine aminotransferase: serC (DMT42_17395).
* Pyridoxine phosphate => Pyridoxal phosphate. Pyridoxine phosphate + Oxygen <=> Hydrogen peroxide + Pyridoxal phosphate (R00278, EC 1.4.3.5). Catalysed by pyridoxamine 5'-phosphate oxidase: DMT42_17210, pdxH (DMT42_17330).
* (2S)-Lactyl-2-diphospho-5'-guanosine + 7,8-Didemethyl-8-hydroxy-5-deazariboflavin => Coenzyme F420-0. 7,8-Didemethyl-8-hydroxy-5-deazariboflavin + (2S)-Lactyl-2-diphospho-5'-guanosine <=> Coenzyme F420-0 + GMP (R09398, EC 2.7.8.28). Catalysed by LPPG:FO 2-phospho-L-lactate transferase: DMT42_15900.
* 3-Aminopropanal => beta-Alanine. 3-Aminopropanal + NAD+ + H2O <=> beta-Alanine + NADH + H+ (R00904, EC 1.2.1.3). Catalysed by aldehyde dehydrogenase (NAD+): DMT42_02990, DMT42_07615, DMT42_21690, DMT42_24460.
* 8-Amino-7-(carboxyamino)nonanoate => Dethiobiotin. 8-Amino-7-(carboxyamino)nonanoate + ATP <=> Dethiobiotin + ADP + Orthophosphate (R12934, EC 6.3.3.3). Catalysed by dethiobiotin synthetase: DMT42_05260.
* L-Glutamate => gamma-L-Glutamyl-L-cysteine. ATP + L-Glutamate + L-Cysteine <=> ADP + Orthophosphate + gamma-L-Glutamyl-L-cysteine (R00894, EC 6.3.2.2). Catalysed by glutamate---cysteine ligase: egtA (DMT42_33795).
* D-Ribose 5-phosphate + D-Glyceraldehyde 3-phosphate + L-Glutamine => Pyridoxal phosphate. D-Ribose 5-phosphate + D-Glyceraldehyde 3-phosphate + L-Glutamine <=> Pyridoxal phosphate + L-Glutamate + 3 H2O + Orthophosphate (R10089, EC 4.3.3.6). Catalysed by pyridoxal 5'-phosphate synthase pdxS subunit: DMT42_06530; pyridoxal 5'-phosphate synthase pdxT subunit: pdxT (DMT42_06525).
* 7,8-Dihydroneopterin 3'-triphosphate => 7,8-Dihydroneopterin. 7,8-Dihydroneopterin 3'-triphosphate + 3 H2O <=> 7,8-Dihydroneopterin + 3 Orthophosphate (R04620, EC 3.1.3.1). Catalysed by alkaline phosphatase D: DMT42_05370, DMT42_10315, DMT42_20350.
* Chorismate => 4-Amino-4-deoxychorismate. Chorismate + L-Glutamine <=> 4-Amino-4-deoxychorismate + L-Glutamate (R01716, EC 2.6.1.85). Catalysed by para-aminobenzoate synthetase component II: DMT42_19865; para-aminobenzoate synthetase component I: DMT42_06680.
* Phylloquinone => Phylloquinol. Phylloquinone + NADH + H+ <=> Phylloquinol + NAD+ (R03816, EC 1.6.5.2). Catalysed by NAD(P)H dehydrogenase (quinone): DMT42_27880; NAD(P)H dehydrogenase (quinone): DMT42_00085, DMT42_22885, DMT42_37400.
* Heme => Heme O. Heme + H2O + trans,trans-Farnesyl diphosphate <=> Heme O + Diphosphate (R07411, EC 2.5.1.141). Catalysed by heme o synthase: DMT42_08950.
* Heme O => Heme A. Heme O + H2O + 2 Acceptor <=> Heme A + 2 Reduced acceptor (R07412, EC 1.17.99.9). Catalysed by heme a synthase: DMT42_08935.
* GTP => 7,8-Dihydroneopterin 3'-triphosphate. GTP + H2O <=> 7,8-Dihydroneopterin 3'-triphosphate + Formate (R00424, EC 3.5.4.16). Catalysed by GTP cyclohydrolase IA: folE (DMT42_21755), folE (DMT42_32560).
* 4-Methyl-5-(2-phosphooxyethyl)thiazole + 4-Amino-5-hydroxymethyl-2-methylpyrimidine diphosphate => Thiamin monophosphate. 4-Amino-5-hydroxymethyl-2-methylpyrimidine diphosphate + 4-Methyl-5-(2-phosphooxyethyl)thiazole <=> Diphosphate + Thiamin monophosphate (R03223, EC 2.5.1.3). Catalysed by thiamine-phosphate pyrophosphorylase: DMT42_10520.
* Menaquinone => Menaquinol. Menaquinone + H+ + NADH <=> Menaquinol + NAD+ (R02964, EC 1.6.5.2). Catalysed by NAD(P)H dehydrogenase (quinone): DMT42_27880; NAD(P)H dehydrogenase (quinone): DMT42_00085, DMT42_22885, DMT42_37400.
* NAD+ => NADP+. ATP + NAD+ <=> ADP + NADP+ (R00104, EC 2.7.1.23). Catalysed by NAD+ kinase: DMT42_08060.
* Tetrahydrofolate <=> THF-L-glutamate. ATP + Tetrahydrofolate + L-Glutamate <=> ADP + Orthophosphate + THF-L-glutamate (R00942, EC 6.3.2.17). Catalysed by dihydrofolate synthase / folylpolyglutamate synthase: DMT42_13535.
* 4-Amino-5-hydroxymethyl-2-methylpyrimidine => 4-Amino-2-methyl-5-(phosphooxymethyl)pyrimidine. ATP + 4-Amino-5-hydroxymethyl-2-methylpyrimidine <=> ADP + 4-Amino-2-methyl-5-(phosphooxymethyl)pyrimidine (R03471, EC 2.7.1.49). Catalysed by hydroxymethylpyrimidine/phosphomethylpyrimidine kinase: thiD.
* Enzyme N6-(dihydrolipoyl)lysine <=> Enzyme N6-(lipoyl)lysine. Enzyme N6-(dihydrolipoyl)lysine + NAD+ <=> Enzyme N6-(lipoyl)lysine + NADH + H+ (R07618, EC 1.8.1.4). Catalysed by dihydrolipoyl dehydrogenase: lpdA (DMT42_10975), lpdA (DMT42_29925), lpdA (DMT42_31140).
* L-Methionine => S-Adenosyl-L-methionine. Orthophosphate + Diphosphate + S-Adenosyl-L-methionine <=> ATP + L-Methionine + H2O (R00177, EC 2.5.1.6). Catalysed by S-adenosylmethionine synthetase: DMT42_06295, DMT42_11725.
* Nicotinamide => Nicotinate. Nicotinamide + H2O <=> Nicotinate + Ammonia (R01268, EC 3.5.1.19). Catalysed by nicotinamidase/pyrazinamidase: DMT42_15265.
* Nicotinate => Nicotinate D-ribonucleotide. Nicotinate D-ribonucleotide + Diphosphate + ADP + Orthophosphate <=> Nicotinate + 5-Phospho-alpha-D-ribose 1-diphosphate + ATP + H2O + H+ (R01724, EC 6.3.4.21). Catalysed by nicotinate phosphoribosyltransferase: DMT42_15260.
* Cob(I)alamin => Cobamide coenzyme. ATP + Cob(I)alamin <=> Triphosphate + Cobamide coenzyme (R01492, EC 2.5.1.17). Catalysed by cob(I)alamin adenosyltransferase: DMT42_26685; cob(I)alamin adenosyltransferase: cobO.
* 3-(4-Hydroxyphenyl)pyruvate => Homogentisate. 3-(4-Hydroxyphenyl)pyruvate + Oxygen <=> Homogentisate + CO2 (R02521, EC 1.13.11.27). Catalysed by 4-hydroxyphenylpyruvate dioxygenase: hppD (DMT42_15310).
* L-Cysteine => [Enzyme]-S-sulfanylcysteine. [Enzyme]-cysteine + L-Cysteine <=> [Enzyme]-S-sulfanylcysteine + L-Alanine (R07460, EC 2.8.1.7). Catalysed by cysteine desulfurase: DMT42_10820, DMT42_27320.
* Octanoic acid => [Lipoyl-carrier protein E2]-N6-octanoyl-L-lysine. ATP + Octanoic acid + Lipoyl-carrier protein E2 <=> [Lipoyl-carrier protein E2]-N6-octanoyl-L-lysine + AMP + Diphosphate (R12429, EC 6.3.1.20). Catalysed by lipoate---protein ligase: DMT42_31100.
* THF-polyglutamate <=> THF-polyglutamate. ATP + THF-polyglutamate(n) + L-Glutamate <=> ADP + Orthophosphate + THF-polyglutamate(n+1) (R04241, EC 6.3.2.17). Catalysed by dihydrofolate synthase / folylpolyglutamate synthase: DMT42_13535.

Other genes on the map:
* folK (DMT42_21770): 2-amino-4-hydroxy-6-hydroxymethyldihydropteridine diphosphokinase [K00950; EC 2.7.6.3]

Modules complete in this genome:
* Adenine ribonucleotide biosynthesis, IMP => ADP,ATP (M00049)
* Pyrimidine ribonucleotide biosynthesis, UMP => UDP/UTP,CDP/CTP (M00052)
* NAD biosynthesis, aspartate => quinolinate => NAD (M00115)
* Pantothenate biosynthesis, valine/L-aspartate => pantothenate (M00119)
* Coenzyme A biosynthesis, pantothenate => CoA (M00120)
* Cobalamin biosynthesis, cobyrinate a,c-diamide => cobalamin (M00122)
* Biotin biosynthesis, pimeloyl-ACP/CoA => biotin (M00123)
* Siroheme biosynthesis, glutamyl-tRNA => siroheme (M00846)
* Lipoic acid biosynthesis, plants and bacteria, octanoyl-ACP => dihydrolipoyl-E2/H (M00881)
* Heme biosynthesis, bacteria, glutamyl-tRNA => coproporphyrin III => heme (M00926)
* Pyridoxal phosphate biosynthesis, R5P + glyceraldehyde-3P + glutamine => pyridoxal-P (M00916)
* Menaquinone biosynthesis, futalosine pathway (M00930)
